A KEGG organism pathway
Organism: Burkholderia humptydooensis 2002721687 (Prokaryotes > Bacteria > Betaproteobacteria > Burkholderia)
Genes are placed on KEGG's reference pathway by orthology. The organism may not use every step.

Reactions:
* L-Tyrosine => L-Tyrosyl-tRNA(Tyr). ATP + L-Tyrosine + tRNA(Tyr) <=> AMP + Diphosphate + L-Tyrosyl-tRNA(Tyr) (R02918, EC 6.1.1.1). Catalysed by tyrosyl-tRNA synthetase: tyrS (BW21_797).
* L-Alanine => L-Alanyl-tRNA. ATP + L-Alanine + tRNA(Ala) <=> AMP + Diphosphate + L-Alanyl-tRNA (R03038, EC 6.1.1.7). Catalysed by alanyl-tRNA synthetase: alaS (BW21_2371).
* L-Arginine => L-Arginyl-tRNA(Arg). ATP + L-Arginine + tRNA(Arg) <=> AMP + Diphosphate + L-Arginyl-tRNA(Arg) (R03646, EC 6.1.1.19). Catalysed by arginyl-tRNA synthetase: argS (BW21_3501).
* L-Asparaginyl-tRNA(Asn) => L-Aspartyl-tRNA(Asn). L-Asparaginyl-tRNA(Asn) + L-Glutamate + Orthophosphate + ADP <=> L-Aspartyl-tRNA(Asn) + L-Glutamine + ATP + H2O (R04212, EC 6.3.5.6). Catalysed by aspartyl-tRNA(Asn)/glutamyl-tRNA(Gln) amidotransferase subunit A: BW21_1168, gatA (BW21_58); aspartyl-tRNA(Asn)/glutamyl-tRNA(Gln) amidotransferase subunit B: gatB (BW21_57); aspartyl-tRNA(Asn)/glutamyl-tRNA(Gln) amidotransferase subunit C: gatC (BW21_59).
* L-Cysteine => L-Cysteinyl-tRNA(Cys). ATP + L-Cysteine + tRNA(Cys) <=> AMP + Diphosphate + L-Cysteinyl-tRNA(Cys) (R03650, EC 6.1.1.16). Catalysed by cysteinyl-tRNA synthetase: cysS (BW21_1540).
* L-Glutamine => Glutaminyl-tRNA. ATP + L-Glutamine + tRNA(Gln) <=> AMP + Diphosphate + Glutaminyl-tRNA (R03652, EC 6.1.1.18). Catalysed by glutaminyl-tRNA synthetase: glnS (BW21_2376).
* Glutaminyl-tRNA => L-Glutamyl-tRNA(Gln). Glutaminyl-tRNA + L-Glutamate + Orthophosphate + ADP <=> L-Glutamyl-tRNA(Gln) + L-Glutamine + ATP + H2O (R03905, EC 6.3.5.7). Catalysed by aspartyl-tRNA(Asn)/glutamyl-tRNA(Gln) amidotransferase subunit A: BW21_1168, gatA; aspartyl-tRNA(Asn)/glutamyl-tRNA(Gln) amidotransferase subunit B: gatB; aspartyl-tRNA(Asn)/glutamyl-tRNA(Gln) amidotransferase subunit C: gatC.
* Glycine => Glycyl-tRNA(Gly). ATP + Glycine + tRNA(Gly) <=> AMP + Diphosphate + Glycyl-tRNA(Gly) (R03654, EC 6.1.1.14). Catalysed by glycyl-tRNA synthetase alpha chain: glyQ (BW21_3269); glycyl-tRNA synthetase beta chain: glyS (BW21_3270).
* L-Histidine => L-Histidyl-tRNA(His). ATP + L-Histidine + tRNA(His) <=> AMP + Diphosphate + L-Histidyl-tRNA(His) (R03655, EC 6.1.1.21). Catalysed by histidyl-tRNA synthetase: hisS (BW21_1820).
* L-Isoleucine => L-Isoleucyl-tRNA(Ile). ATP + L-Isoleucine + tRNA(Ile) <=> AMP + Diphosphate + L-Isoleucyl-tRNA(Ile) (R03656, EC 6.1.1.5). Catalysed by isoleucyl-tRNA synthetase: ileS (BW21_3052), ileS (BW21_5811).
* L-Leucine => L-Leucyl-tRNA. ATP + L-Leucine + tRNA(Leu) <=> AMP + Diphosphate + L-Leucyl-tRNA (R03657, EC 6.1.1.4). Catalysed by leucyl-tRNA synthetase: BW21_5323, leuS (BW21_766).
* L-Lysine => L-Lysyl-tRNA. ATP + L-Lysine + tRNA(Lys) <=> AMP + Diphosphate + L-Lysyl-tRNA (R03658, EC 6.1.1.6). Catalysed by lysyl-tRNA synthetase, class II: lysS (BW21_1501).
* L-Methionine => L-Methionyl-tRNA. ATP + L-Methionine + tRNA(Met) <=> AMP + Diphosphate + L-Methionyl-tRNA (R03659, EC 6.1.1.10). Catalysed by methionyl-tRNA synthetase: metG (BW21_2967).
* L-Methionyl-tRNA + 10-Formyltetrahydrofolate <=> Tetrahydrofolate + N-Formylmethionyl-tRNA (R03940, EC 2.1.2.9). Catalysed by methionyl-tRNA formyltransferase: BW21_1768, fmt (BW21_77).
* L-Phenylalanine => L-Phenylalanyl-tRNA(Phe). ATP + L-Phenylalanine + tRNA(Phe) <=> AMP + Diphosphate + L-Phenylalanyl-tRNA(Phe) (R03660, EC 6.1.1.20). Catalysed by phenylalanyl-tRNA synthetase alpha chain: pheS (BW21_2305); phenylalanyl-tRNA synthetase beta chain: pheT (BW21_2304).
* L-Proline => L-Prolyl-tRNA(Pro). ATP + L-Proline + tRNA(Pro) <=> AMP + Diphosphate + L-Prolyl-tRNA(Pro) (R03661, EC 6.1.1.15). Catalysed by prolyl-tRNA synthetase: proS (BW21_705).
* L-Serine => L-Seryl-tRNA(Ser). ATP + L-Serine + tRNA(Ser) <=> AMP + Diphosphate + L-Seryl-tRNA(Ser) (R03662, EC 6.1.1.11). Catalysed by seryl-tRNA synthetase: serS (BW21_1115).
* L-Threonine => L-Threonyl-tRNA(Thr). ATP + L-Threonine + tRNA(Thr) <=> AMP + Diphosphate + L-Threonyl-tRNA(Thr) (R03663, EC 6.1.1.3). Catalysed by threonyl-tRNA synthetase: thrS (BW21_2309).
* L-Tryptophan => L-Tryptophanyl-tRNA(Trp). ATP + L-Tryptophan + tRNA(Trp) <=> AMP + Diphosphate + L-Tryptophanyl-tRNA(Trp) (R03664, EC 6.1.1.2). Catalysed by tryptophanyl-tRNA synthetase: trpS (BW21_1523), trpS (BW21_4665).
* L-Valine => L-Valyl-tRNA(Val). ATP + L-Valine + tRNA(Val) <=> AMP + Diphosphate + L-Valyl-tRNA(Val) (R03665, EC 6.1.1.9). Catalysed by valyl-tRNA synthetase: valS (BW21_2341).
* L-Aspartate => L-Aspartyl-tRNA(Asp). tRNA(Asp) + L-Aspartate + ATP <=> L-Aspartyl-tRNA(Asp) + Diphosphate + AMP (R05577, EC 6.1.1.12). Catalysed by aspartyl-tRNA synthetase: aspS (BW21_3293).
* L-Glutamate => L-Glutamyl-tRNA(Glu). tRNA(Glu) + L-Glutamate + ATP <=> L-Glutamyl-tRNA(Glu) + Diphosphate + AMP (R05578, EC 6.1.1.17). Catalysed by glutamyl-tRNA synthetase: gltX (BW21_1566).
* L-Serine => L-Seryl-tRNA(Sec). ATP + L-Serine + tRNA(Sec) <=> AMP + Diphosphate + L-Seryl-tRNA(Sec) (R08218, EC 6.1.1.11). Catalysed by seryl-tRNA synthetase: serS.
* L-Seryl-tRNA(Sec) => L-Selenocysteinyl-tRNA(Sec). L-Seryl-tRNA(Sec) + Selenophosphoric acid <=> L-Selenocysteinyl-tRNA(Sec) + Orthophosphate (R08219, EC 2.9.1.1). Catalysed by L-seryl-tRNA(Ser) seleniumtransferase: selA (BW21_3697).

Other genes on the map:
* BW21_1567: tRNA-Ala [K14218]
* BW21_2727: tRNA-Ala [K14218]
* BW21_369: tRNA-Ala [K14218]
* BW21_3910: tRNA-Ala [K14218]
* BW21_406: tRNA-Ala [K14218]
* BW21_631: tRNA-Ala [K14218]
* BW21_1140: tRNA-Arg [K14219]
* BW21_1141: tRNA-Arg [K14219]
* BW21_2465: tRNA-Arg [K14219]
* BW21_287: tRNA-Arg [K14219]
* BW21_2903: tRNA-Arg [K14219]
* BW21_1312: tRNA-Asn [K14220]
* BW21_1313: tRNA-Asn [K14220]
* BW21_1569: tRNA-Asp [K14221]
* BW21_1571: tRNA-Asp [K14221]
* BW21_1708: tRNA-Asp [K14221]
* BW21_1361: tRNA-Cys [K14222]
* BW21_3375: tRNA-Gln [K14223]
* BW21_1568: tRNA-Glu [K14224]
* BW21_1570: tRNA-Glu [K14224]
* BW21_1074: tRNA-Gly [K14225]
* BW21_1359: tRNA-Gly [K14225]
* BW21_1360: tRNA-Gly [K14225]
* BW21_412: tRNA-Gly [K14225]
* BW21_2201: tRNA-His [K14226]
* BW21_2728: tRNA-Ile [K14227]
* BW21_3911: tRNA-Ile [K14227]
* BW21_405: tRNA-Ile [K14227]
* BW21_630: tRNA-Ile [K14227]
* BW21_1689: tRNA-Leu [K14228]
* BW21_2226: tRNA-Leu [K14228]
* BW21_2227: tRNA-Leu [K14228]
* BW21_2765: tRNA-Leu [K14228]
* BW21_3011: tRNA-Leu [K14228]
* BW21_86: tRNA-Lys [K14229]
* BW21_933: tRNA-Lys [K14229]
* BW21_1476: tRNA-Met [K14230]
* BW21_2212: tRNA-Met [K14230]
* BW21_3190: tRNA-Met [K14230]
* BW21_4853: tRNA-Met [K14230]
* BW21_70: tRNA-Phe [K14231]
* BW21_2298: tRNA-Pro [K14232]
* BW21_2477: tRNA-Pro [K14232]
* BW21_697: tRNA-Pro [K14232]
* BW21_1116: tRNA-Ser [K14233]
* BW21_1132: tRNA-Ser [K14233]
* BW21_1545: tRNA-Ser [K14233]
* BW21_3877: tRNA-Ser [K14233]
* BW21_1156: tRNA-Thr [K14234]
* BW21_413: tRNA-Thr [K14234]
* BW21_529: tRNA-Thr [K14234]
* BW21_415: tRNA-Trp [K14235]
* BW21_410: tRNA-Tyr [K14236]
* BW21_1450: tRNA-Val [K14237]
* BW21_1703: tRNA-Val [K14237]
* BW21_2310: tRNA-Val [K14237]
* BW21_4507: tRNA-Val [K14237]

This pathway is Aminoacyl-tRNA biosynthesis - Burkholderia humptydooensis 2002721687.
KEGG pathway bul00970
Class: Genetic Information Processing > Translation
